One subsystem of SRR9222477.asm1 (Gibbons-Lab/2021_microbiome_course_data), a genome-scale metabolic model of an organism or community that the file does not name: 11 reactions and 19 genes.
The model file names no subsystems; reactions are grouped by the subsystem or pathway that their identifiers have in BiGG, VMH, KEGG or MetaCyc, so a group may be only a fragment of its pathway.

1. Glycerate kinase, EC 2.7.1.165, 2.7.1.31
   ATP + (R)-Glycerate → D-Glycerate 2-phosphate + ADP + H+  (cytosol)
   Genes: k141_61_246
   Rhea 27377, 27378; KEGG R08572; MetaNetX MNXR100329

2. Homoserine dehydrogenase  NADH   irreversible, EC 1.1.1.3
   L-Aspartate 4-semialdehyde + H+ + NADH → L-Homoserine + NAD+  (cytosol)
   Genes: k141_69_40
   Rhea 15757, 15758; KEGG R01773; MetaNetX MNXR100735

3. Phosphoglycerate dehydrogenase, EC 1.1.1.95
   3-Phospho-D-glycerate + NAD+ → 3-Phosphohydroxypyruvate + H+ + NADH  (cytosol)
   Genes: k141_129_34 or k141_42_100 or k141_50_37 or k141_71_111
   Rhea 12641, 12642; KEGG R01513; MetaNetX MNXR102527

4. Phosphoserine transaminase, EC 2.6.1.52
   3-Phosphohydroxypyruvate + L-Glutamate → 2-Oxoglutarate + O-Phospho-L-serine  (cytosol)
   Genes: k141_129_33 or k141_71_76
   Rhea 14329, 14330; KEGG R04173; MetaNetX MNXR103225

5. Phosphoserine phosphatase (L-serine), EC 3.1.3.3
   H2O + O-Phospho-L-serine → Phosphate + L-Serine  (cytosol)
   Genes: k141_42_60 or (k141_42_60 and k141_42_80)
   Rhea 21208, 21209; KEGG R00582; MetaNetX MNXR103260

6. Glycine hydroxymethyltransferase, reversible, EC 2.1.2.1
   L-Serine + 5,6,7,8-Tetrahydrofolate ⇌ Glycine + H2O + 5,10-Methylenetetrahydrofolate  (cytosol)
   Genes: k141_177_26
   Rhea 15481, 15482; KEGG R00945; MetaNetX MNXR100142

7. Glycine C-acetyltransferase, EC 2.3.1.29, 2.3.1.37
   Acetyl-CoA + Glycine ⇌ L-2-Amino-3-oxobutanoate + CoA  (cytosol)
   Genes: k141_32_8 or k141_61_211
   Rhea 20736, 20737; KEGG R00371; MetaNetX MNXR100313

8. L-serine deaminase, EC 4.3.1.15, 4.3.1.17, 4.3.1.19
   L-Serine → Ammonium + Pyruvate  (cytosol)
   Genes: k141_12_54 or k141_146_10
   Rhea 19169, 19170; KEGG R00220, R00223; MetaNetX MNXR104339

9. Phospho-L-serine phosphatase (periplasmic), EC 3.1.3.3
   H2O + O-Phospho-L-serine → Phosphate + L-Serine  (periplasm)
   Genes: k141_116_3
   Rhea 21208, 21209; KEGG R00582; MetaNetX MNXR103260

10. D-serine deaminase, EC 4.3.1.18
   D-Serine → Ammonium + Pyruvate  (cytosol)
   Genes: k141_146_10
   Rhea 13977, 13978; KEGG R00221; MetaNetX MNXR104338

11. L-threonine dehydrogenase, EC 1.1.1.103
   NAD+ + L-Threonine → L-2-Amino-3-oxobutanoate + H+ + NADH  (cytosol)
   Genes: k141_15_15 or k141_161_21 or k141_32_9
   Rhea 13161, 13162; KEGG R01465; MetaNetX MNXR103402

Subsystem: Glycine and Serine Metabolism